A KEGG organism pathway
Organism: Neobacillus oceani (Prokaryotes > Bacteria > Bacilli > Neobacillus)
Projected from a reference pathway through KEGG orthologs, so not all of it need apply to this organism.
Only part of this genome's gene assignments is listed here.

[Reaction sequence 1 (genes listed for only part of it)]
1. Acetyl-[acyl-carrier protein] + Malonyl-[acyl-carrier protein] => Acetoacetyl-[acp]. Acetyl-[acyl-carrier protein] + Malonyl-[acyl-carrier protein] <=> Acetoacetyl-[acp] + CO2 + Acyl-carrier protein (R04355, EC 2.3.1.179). Catalysed by 3-oxoacyl-[acyl-carrier-protein] synthase II: fabF (V1499_05370).
2. Acetoacetyl-[acp] => (3R)-3-Hydroxybutanoyl-[acyl-carrier protein]. Reaction R04533.
3. (3R)-3-Hydroxybutanoyl-[acyl-carrier protein] => But-2-enoyl-[acyl-carrier protein]. Reaction R04428.
4. But-2-enoyl-[acyl-carrier protein] => Butyryl-[acp]. Butyryl-[acp] + NAD+ <=> But-2-enoyl-[acyl-carrier protein] + NADH + H+ (R04429, EC 1.3.1.9). Catalysed by enoyl-[acyl-carrier protein] reductase I: fabI (V1499_05530). Alternatively: Butyryl-[acp] + NADP+ <=> But-2-enoyl-[acyl-carrier protein] + NADPH + H+ (R04430, EC 1.3.1.10, 1.3.1.104). Catalysed by enoyl-[acyl-carrier protein] reductase I: fabI; enoyl-[acyl-carrier protein] reductase III: fabL (V1499_03715).
5. Butyryl-[acp] + Malonyl-[acyl-carrier protein] => 3-Oxohexanoyl-[acp]. Butyryl-[acp] + Malonyl-[acyl-carrier protein] <=> 3-Oxohexanoyl-[acp] + CO2 + Acyl-carrier protein (R04952, EC 2.3.1.179). Catalysed by 3-oxoacyl-[acyl-carrier-protein] synthase II: fabF.
6. 3-Oxohexanoyl-[acp] => (3R)-3-Hydroxyhexanoyl-[acyl-carrier protein]. Reaction R04953.
7. (3R)-3-Hydroxyhexanoyl-[acyl-carrier protein] => trans-Hex-2-enoyl-[acp]. Reaction R04954.
8. trans-Hex-2-enoyl-[acp] => Hexanoyl-[acp]. Hexanoyl-[acp] + NAD+ <=> trans-Hex-2-enoyl-[acp] + NADH + H+ (R04955, EC 1.3.1.9). Catalysed by enoyl-[acyl-carrier protein] reductase I: fabI. Alternatively: Hexanoyl-[acp] + NADP+ <=> trans-Hex-2-enoyl-[acp] + NADPH + H+ (R04956, EC 1.3.1.10, 1.3.1.104). Catalysed by enoyl-[acyl-carrier protein] reductase I: fabI; enoyl-[acyl-carrier protein] reductase III: fabL.
9. Hexanoyl-[acp] + Malonyl-[acyl-carrier protein] => 3-Oxooctanoyl-[acp]. Hexanoyl-[acp] + Malonyl-[acyl-carrier protein] <=> 3-Oxooctanoyl-[acp] + CO2 + Acyl-carrier protein (R04957, EC 2.3.1.179). Catalysed by 3-oxoacyl-[acyl-carrier-protein] synthase II: fabF.
10. 3-Oxooctanoyl-[acp] => (3R)-3-Hydroxyoctanoyl-[acyl-carrier protein]. Reaction R04536.
11. (3R)-3-Hydroxyoctanoyl-[acyl-carrier protein] => trans-Oct-2-enoyl-[acp]. Reaction R04537.
12. trans-Oct-2-enoyl-[acp] => Octanoyl-[acp]. Octanoyl-[acp] + NAD+ <=> trans-Oct-2-enoyl-[acp] + NADH + H+ (R04958, EC 1.3.1.9). Catalysed by enoyl-[acyl-carrier protein] reductase I: fabI. Alternatively: Octanoyl-[acp] + NADP+ <=> trans-Oct-2-enoyl-[acp] + NADPH + H+ (R04959, EC 1.3.1.10, 1.3.1.104). Catalysed by enoyl-[acyl-carrier protein] reductase I: fabI; enoyl-[acyl-carrier protein] reductase III: fabL.
13. Octanoyl-[acp] + Malonyl-[acyl-carrier protein] => 3-Oxodecanoyl-[acp]. Octanoyl-[acp] + Malonyl-[acyl-carrier protein] <=> 3-Oxodecanoyl-[acp] + CO2 + Acyl-carrier protein (R04960, EC 2.3.1.179). Catalysed by 3-oxoacyl-[acyl-carrier-protein] synthase II: fabF.
14. 3-Oxodecanoyl-[acp] => (3R)-3-Hydroxydecanoyl-[acyl-carrier protein]. Reaction R04534.
15. (3R)-3-Hydroxydecanoyl-[acyl-carrier protein] => trans-Dec-2-enoyl-[acp]. Reaction R04535.
16. trans-Dec-2-enoyl-[acp] => Decanoyl-[acp]. Decanoyl-[acp] + NAD+ <=> trans-Dec-2-enoyl-[acp] + NADH + H+ (R04961, EC 1.3.1.9). Catalysed by enoyl-[acyl-carrier protein] reductase I: fabI. Alternatively: Decanoyl-[acp] + NADP+ <=> trans-Dec-2-enoyl-[acp] + NADPH + H+ (R04962, EC 1.3.1.10, 1.3.1.104). Catalysed by enoyl-[acyl-carrier protein] reductase I: fabI; enoyl-[acyl-carrier protein] reductase III: fabL.
17. Decanoyl-[acp] + Malonyl-[acyl-carrier protein] => 3-Oxododecanoyl-[acp]. Decanoyl-[acp] + Malonyl-[acyl-carrier protein] <=> 3-Oxododecanoyl-[acp] + CO2 + Acyl-carrier protein (R04963, EC 2.3.1.179). Catalysed by 3-oxoacyl-[acyl-carrier-protein] synthase II: fabF.
18. 3-Oxododecanoyl-[acp] => (3R)-3-Hydroxydodecanoyl-[acyl-carrier protein]. Reaction R04964.
19. (3R)-3-Hydroxydodecanoyl-[acyl-carrier protein] => trans-Dodec-2-enoyl-[acp]. Reaction R04965.
20. trans-Dodec-2-enoyl-[acp] => Dodecanoyl-[acyl-carrier protein]. Dodecanoyl-[acyl-carrier protein] + NAD+ <=> trans-Dodec-2-enoyl-[acp] + NADH + H+ (R04724, EC 1.3.1.9). Catalysed by enoyl-[acyl-carrier protein] reductase I: fabI. Alternatively: Dodecanoyl-[acyl-carrier protein] + NADP+ <=> trans-Dodec-2-enoyl-[acp] + NADPH + H+ (R04725, EC 1.3.1.10, 1.3.1.104). Catalysed by enoyl-[acyl-carrier protein] reductase I: fabI; enoyl-[acyl-carrier protein] reductase III: fabL.
21. Dodecanoyl-[acyl-carrier protein] + Malonyl-[acyl-carrier protein] => 3-Oxotetradecanoyl-[acp]. Dodecanoyl-[acyl-carrier protein] + Malonyl-[acyl-carrier protein] <=> 3-Oxotetradecanoyl-[acp] + CO2 + Acyl-carrier protein (R04726, EC 2.3.1.179). Catalysed by 3-oxoacyl-[acyl-carrier-protein] synthase II: fabF.
22. 3-Oxotetradecanoyl-[acp] => (3R)-3-Hydroxytetradecanoyl-[acyl-carrier protein]. Reaction R04566.
23. (3R)-3-Hydroxytetradecanoyl-[acyl-carrier protein] => trans-Tetradec-2-enoyl-[acp]. Reaction R04568.
24. trans-Tetradec-2-enoyl-[acp] => Tetradecanoyl-[acp]. Tetradecanoyl-[acp] + NAD+ <=> trans-Tetradec-2-enoyl-[acp] + NADH + H+ (R04966, EC 1.3.1.9). Catalysed by enoyl-[acyl-carrier protein] reductase I: fabI. Alternatively: Tetradecanoyl-[acp] + NADP+ <=> trans-Tetradec-2-enoyl-[acp] + NADPH + H+ (R04967, EC 1.3.1.10, 1.3.1.104). Catalysed by enoyl-[acyl-carrier protein] reductase I: fabI; enoyl-[acyl-carrier protein] reductase III: fabL.
25. Tetradecanoyl-[acp] + Malonyl-[acyl-carrier protein] => 3-Oxohexadecanoyl-[acp]. Tetradecanoyl-[acp] + Malonyl-[acyl-carrier protein] <=> 3-Oxohexadecanoyl-[acp] + CO2 + Acyl-carrier protein (R04968, EC 2.3.1.179). Catalysed by 3-oxoacyl-[acyl-carrier-protein] synthase II: fabF.
26. 3-Oxohexadecanoyl-[acp] => (3R)-3-Hydroxypalmitoyl-[acyl-carrier protein]. Reaction R04543.
27. (3R)-3-Hydroxypalmitoyl-[acyl-carrier protein] => trans-Hexadec-2-enoyl-[acp]. Reaction R04544.
28. trans-Hexadec-2-enoyl-[acp] => Hexadecanoyl-[acp]. Hexadecanoyl-[acp] + NAD+ <=> trans-Hexadec-2-enoyl-[acp] + NADH + H+ (R04969, EC 1.3.1.9). Catalysed by enoyl-[acyl-carrier protein] reductase I: fabI. Alternatively: Hexadecanoyl-[acp] + NADP+ <=> trans-Hexadec-2-enoyl-[acp] + NADPH + H+ (R04970, EC 1.3.1.10, 1.3.1.104). Catalysed by enoyl-[acyl-carrier protein] reductase I: fabI; enoyl-[acyl-carrier protein] reductase III: fabL.

[Further reactions]
- trans-Hexadec-2-enoyl-CoA <=> (S)-3-Hydroxyhexadecanoyl-CoA. (S)-3-Hydroxyhexadecanoyl-CoA <=> trans-Hexadec-2-enoyl-CoA + H2O (R04738, EC 4.2.1.17). Catalysed by enoyl-CoA hydratase: V1499_15940.
- trans-Tetradec-2-enoyl-CoA <=> (S)-3-Hydroxytetradecanoyl-CoA. (S)-3-Hydroxytetradecanoyl-CoA <=> trans-Tetradec-2-enoyl-CoA + H2O (R04740, EC 4.2.1.17). Catalysed by enoyl-CoA hydratase: V1499_15940.
- 2-trans-Dodecenoyl-CoA <=> (S)-3-Hydroxydodecanoyl-CoA. (S)-3-Hydroxydodecanoyl-CoA <=> 2-trans-Dodecenoyl-CoA + H2O (R04170, EC 4.2.1.17). Catalysed by enoyl-CoA hydratase: V1499_15940.
- trans-Dec-2-enoyl-CoA <=> (S)-Hydroxydecanoyl-CoA. (S)-Hydroxydecanoyl-CoA <=> trans-Dec-2-enoyl-CoA + H2O (R04744, EC 4.2.1.17). Catalysed by enoyl-CoA hydratase: V1499_15940.
- trans-Oct-2-enoyl-CoA <=> (S)-3-Hydroxyoctanoyl-CoA. (S)-3-Hydroxyoctanoyl-CoA <=> trans-Oct-2-enoyl-CoA + H2O (R04746, EC 4.2.1.17). Catalysed by enoyl-CoA hydratase: V1499_15940.
- Crotonoyl-CoA <=> (S)-3-Hydroxybutanoyl-CoA. (S)-3-Hydroxybutanoyl-CoA <=> Crotonoyl-CoA + H2O (R03026, EC 4.2.1.17). Catalysed by enoyl-CoA hydratase: V1499_15940.
- Acetyl-CoA => Malonyl-CoA. ATP + Acetyl-CoA + HCO3- <=> ADP + Orthophosphate + Malonyl-CoA (R00742, EC 6.4.1.2). Catalysed by acetyl-CoA carboxylase, biotin carboxylase subunit: accC (V1499_14495); acetyl-CoA carboxylase carboxyl transferase subunit beta: accD (V1499_16160).
- Hexadecanoic acid => Palmitoyl-CoA. ATP + Hexadecanoic acid + CoA <=> AMP + Palmitoyl-CoA + Diphosphate (R01280, EC 6.2.1.3). Catalysed by long-chain-fatty-acid---CoA ligase: V1499_15950.
- Hexadecanoyl-[acp] => 3-Oxostearoyl-[acp]. Hexadecanoyl-[acp] + Malonyl-[acyl-carrier protein] <=> 3-Oxostearoyl-[acp] + Acyl-carrier protein + CO2 (R07762, EC 2.3.1.179). Catalysed by 3-oxoacyl-[acyl-carrier-protein] synthase II: fabF.
- (2E)-Octadecenoyl-[acp] => Octadecanoyl-[acyl-carrier protein]. (2E)-Octadecenoyl-[acp] + NADH + H+ <=> Octadecanoyl-[acyl-carrier protein] + NAD+ (R07765, EC 1.3.1.9). Catalysed by enoyl-[acyl-carrier protein] reductase I: fabI.

This pathway is Fatty acid metabolism - Neobacillus oceani.
KEGG pathway noce01212
Class: Pathway map

[Modules complete in this genome]
- beta-Oxidation, acyl-CoA synthesis (M00086)
- Fatty acid biosynthesis, elongation (M00083)
